Lactobacillus plantarum WJL (Tjmoutinho/Lactobacillus): Glycerophospholipid metabolism
Organism: Lactiplantibacillus plantarum WJL
10 reactions and 11 genes.
The model file names no subsystems; reactions are grouped by the subsystem or pathway that their identifiers have in BiGG, VMH, KEGG or MetaCyc, so a group may be only a fragment of its pathway.

- H2O + Glycerophosphocholine -> H+ + Glycerol-3-phosphate + Choline in the cytosol. sn-Glycero-3-phosphocholine glycerophosphohydrolase (EC 3.1.4.2, 3.1.4.46), encoded by 1350466_._3_._peg_._2760 or 1350466_._3_._peg_._653 or 1350466_._3_._peg_._773.
- O2 + Glycerol-3-phosphate -> H2O2 + Glycerone-phosphate in the cytosol. sn-Glycerol-3-phosphate:oxygen 2-oxidoreductase (EC 1.1.3.21), encoded by 1350466_._3_._peg_._2424.
- NADP + Glycerol-3-phosphate <-> NADPH + H+ + Glycerone-phosphate in the cytosol. sn-Glycerol-3-phosphate:NADP+ 2-oxidoreductase (EC 1.1.1.94), encoded by 1350466_._3_._peg_._29 or 1350466_._3_._peg_._29.
- NAD + Glycerol-3-phosphate <-> NADH + H+ + Glycerone-phosphate in the cytosol. sn-Glycerol-3-phosphate:NAD+ 2-oxidoreductase (EC 1.1.1.8, 1.1.1.94), encoded by 1350466_._3_._peg_._29 or 1350466_._3_._peg_._29.
- Glycerone-phosphate + Acyl-CoA <-> CoA + Acylglycerone phosphate in the cytosol. Acyl-CoA:glycerone-phosphate O-acyltransferase (EC 2.3.1.42), encoded by 1350466_._3_._peg_._3265.
- H2O + Glycerophosphoethanolamine <-> H+ + Glycerol-3-phosphate + Aminoethanol in the cytosol. sn-Glycero-3-phosphoethanolamine glycerophosphohydrolase (EC 3.1.4.2, 3.1.4.46), encoded by 1350466_._3_._peg_._2760 or 1350466_._3_._peg_._653 or 1350466_._3_._peg_._773.
- CTP + Glycerol-3-phosphate <-> PPi + CDPglycerol in the cytosol. CTP:sn-glycerol-3-phosphate cytidylyltransferase (EC 2.7.7.39), encoded by 1350466_._3_._peg_._2020 or 1350466_._3_._peg_._2670.
- Aminoethanol <-> NH3 + Acetaldehyde in the cytosol. ethanolamine ammonia-lyase (acetaldehyde-forming) (EC 4.3.1.7), encoded by 1350466_._3_._peg_._1520.
- ATP + Choline <-> ADP + H+ + Phosphocholine in the cytosol. ATP:choline phosphotransferase (EC 2.7.1.32), encoded by 1350466_._3_._peg_._511.
- CTP + Phosphoethanolamine <-> PPi + CDPethanolamine in the cytosol. CTP:ethanolamine-phosphate cytidylyltransferase (EC 2.7.7.14), encoded by 1350466_._3_._peg_._2493.

Genes: 1350466_._3_._peg_._1520, 1350466_._3_._peg_._2424, 1350466_._3_._peg_._29, 1350466_._3_._peg_._2760, 1350466_._3_._peg_._653, 1350466_._3_._peg_._773, 1350466_._3_._peg_._2493, 1350466_._3_._peg_._511, 1350466_._3_._peg_._3265, 1350466_._3_._peg_._2020, 1350466_._3_._peg_._2670